AGORA 1.03 Actinomyces viscosus C505: Pentose phosphate pathway
Organism: Actinomyces viscosus C505
17 reactions and 17 genes.

reaction | equation | compartment | EC | gene rule | PMID
DRBK: Deoxyribokinase | ATP + 2-deoxy-D-ribose → 2-deoxy-D-ribose 5-phosphate(2-) + ADP + proton | cytosol | 2.7.1.15 | g.2332.peg.2030 | -
DRPAr: 2-Deoxy-D-ribose-5-phosphate acetaldehyde-lyase | 2-deoxy-D-ribose 5-phosphate(2-) ⇌ acetaldehyde + Glyceraldehyde 3-phosphate | cytosol | - | g.2332.peg.1609 | -
TALA: Transaldolase | Glyceraldehyde 3-phosphate + Sedoheptulose 7-phosphate ⇌ D-Erythrose 4-phosphate + D-Fructose 6-phosphate | cytosol | 2.2.1.2 | 562973.4.peg.2439 | -
FBA3: Sedoheptulose 1,7-bisphosphate D-glyceraldehyde-3-phosphate-lyase | Sedoheptulose 1,7-bisphosphate ⇌ Dihydroxyacetone phosphate + D-Erythrose 4-phosphate | cytosol | 4.1.2, 4.1.2.13 | g.2332.peg.2146 | -
TKT2: Transketolase | D-Erythrose 4-phosphate + D-xylulose 5-phosphate(2-) ⇌ D-Fructose 6-phosphate + Glyceraldehyde 3-phosphate | cytosol | 2.2.1.1 | 562973.4.peg.2300 | -
TKT1: Transketolase | alpha-D-Ribose 5-phosphate + D-xylulose 5-phosphate(2-) ⇌ Glyceraldehyde 3-phosphate + Sedoheptulose 7-phosphate | cytosol | 2.2.1.1 | 562973.4.peg.2300 | -
PFK_3: ATPSedoheptulose 7-phosphate 1-phosphotransferase | ATP + Sedoheptulose 7-phosphate → ADP + proton + Sedoheptulose 1,7-bisphosphate | cytosol | 2.7.1, 2.7.1.11 | g.2332.peg.589 | -
G6PBDH: beta-D-Glucose-6-phosphateNADP+ 1-oxoreductase | beta-D-glucose 6-phosphate + Nicotinamide adenine dinucleotide phosphate ⇌ 6-phospho-D-glucono-1,5-lactone + proton + Nicotinamide adenine dinucleotide phosphate - reduced | cytosol | 1.1.1.363, 1.1.1.49 | 562973.4.peg.1746 | -
G6PDH2r: Glucose 6-Phosphate Dehydrogenase | D-Glucose 6-phosphate + Nicotinamide adenine dinucleotide phosphate ⇌ 6-phospho-D-glucono-1,5-lactone + proton + Nicotinamide adenine dinucleotide phosphate - reduced | cytosol | 1.1.1.363, 1.1.1.49 | 562973.4.peg.1746 | -
PGL: 6-Phosphogluconolactonase | 6-phospho-D-glucono-1,5-lactone + Water → 6-Phospho-D-gluconate + proton | cytosol | 3.1.1.31 | 562973.4.peg.1748 | -
GND: Phosphogluconate Dehydrogenase | 6-Phospho-D-gluconate + Nicotinamide adenine dinucleotide phosphate → carbon dioxide + Nicotinamide adenine dinucleotide phosphate - reduced + D-ribulose 5-phosphate(2-) | cytosol | 1.1.1.351, 1.1.1.44 | 562973.4.peg.1745 | -
RBK_Dr: D-ribulokinase (reversible) | ATP + D-ribulose ⇌ ADP + proton + D-ribulose 5-phosphate(2-) | cytosol | 2.7.1.16, 2.7.1.47 | g.2332.peg.409 | -
RPE: Ribulose 5-Phosphate 3-Epimerase | D-ribulose 5-phosphate(2-) ⇌ D-xylulose 5-phosphate(2-) | cytosol | 5.1.3.1 | g.2332.peg.532 or (g.2332.peg.1063 or g.2332.peg.1803) | -
RPI: Ribose-5-Phosphate Isomerase | alpha-D-Ribose 5-phosphate ⇌ D-ribulose 5-phosphate(2-) | cytosol | 5.3.1.6 | 562973.4.peg.240 or 562973.4.peg.611 | -
GND2: phosphogluconate dehydrogenase, NAD-dependent | 6-Phospho-D-gluconate + Nicotinamide adenine dinucleotide → carbon dioxide + Nicotinamide adenine dinucleotide - reduced + D-ribulose 5-phosphate(2-) | cytosol | - | g.2332.peg.179 | -
RBK: Ribokinase | ATP + D-ribose → ADP + proton + alpha-D-Ribose 5-phosphate | cytosol | 2.7.1.15 | g.2332.peg.2030 | -
PRPPS: Phosphoribosylpyrophosphate Synthetase | ATP + alpha-D-Ribose 5-phosphate ⇌ AMP + proton + 5-Phospho-alpha-D-ribose 1-diphosphate | cytosol | 2.7.6.1 | g.2332.peg.2258 | -

Genes: g.2332.peg.2030, g.2332.peg.1609, g.2332.peg.2146, 562973.4.peg.1746, 562973.4.peg.1745, g.2332.peg.179, g.2332.peg.589, 562973.4.peg.1748, g.2332.peg.2258, g.2332.peg.409, g.2332.peg.532, g.2332.peg.1063, g.2332.peg.1803, 562973.4.peg.240, 562973.4.peg.611, 562973.4.peg.2439, 562973.4.peg.2300